Model Exported from COBRA Toolbox (emilpaulitz/PCM): SLIME pseudo reaction (part 2 of 2)
Organism: an organism or community that the file does not name
210 reactions.

113. SLIME reaction (SLIMEr_1286)
   [GL0301] TG(16:1(7Z)/16:1(7Z)/16:1(7Z)) [plastoglobuli] -> 3 FA 16:1(7Z) chain [chloroplast] + TG backbone [chloroplast]

114. SLIME reaction (SLIMEr_1287)
   [GL0301] TG(16:0/16:0/16:3(7Z,10Z,13Z)) [plastoglobuli] -> 2 FA 16:0 chain [chloroplast] + FA 16:3(7Z,10Z,13Z) chain [chloroplast] + TG backbone [chloroplast]

115. SLIME reaction (SLIMEr_1288)
   [GL0301] TG(16:2(7Z,10Z)/16:2(7Z,10Z)/16:0) [plastoglobuli] -> FA 16:0 chain [chloroplast] + 2 FA 16:2(7Z,10Z) chain [chloroplast] + TG backbone [chloroplast]

116. SLIME reaction (SLIMEr_1289)
   [GL0301] TG(16:1(7Z)_16:1(7Z)_16:2(7Z,10Z)) [plastoglobuli] -> 2 FA 16:1(7Z) chain [chloroplast] + FA 16:2(7Z,10Z) chain [chloroplast] + TG backbone [chloroplast]

117. SLIME reaction (SLIMEr_1290)
   [GL0301] TG(16:1(7Z)/16:0/16:3(7Z,10Z,13Z)) [plastoglobuli] -> FA 16:0 chain [chloroplast] + FA 16:1(7Z) chain [chloroplast] + FA 16:3(7Z,10Z,13Z) chain [chloroplast] + TG backbone [chloroplast]

118. SLIME reaction (SLIMEr_1291)
   [GL0301] TG(16:2(7Z,10Z)/16:3(7Z,10Z,13Z)/16:0) [plastoglobuli] -> FA 16:0 chain [chloroplast] + FA 16:2(7Z,10Z) chain [chloroplast] + FA 16:3(7Z,10Z,13Z) chain [chloroplast] + TG backbone [chloroplast]

119. SLIME reaction (SLIMEr_1292)
   [GL0301] TG(16:1(7Z)_16:2(7Z,10Z)_16:2(7Z,10Z)) [plastoglobuli] -> FA 16:1(7Z) chain [chloroplast] + 2 FA 16:2(7Z,10Z) chain [chloroplast] + TG backbone [chloroplast]

120. SLIME reaction (SLIMEr_1293)
   [GL0301] TG(16:1(7Z)/16:1(7Z)/16:3(7Z,10Z,13Z)) [plastoglobuli] -> 2 FA 16:1(7Z) chain [chloroplast] + FA 16:3(7Z,10Z,13Z) chain [chloroplast] + TG backbone [chloroplast]

121. SLIME reaction (SLIMEr_1294)
   [GL0301] TG(16:1(7Z)_16:2(7Z,10Z)_16:3(7Z,10Z,13Z)) [plastoglobuli] -> FA 16:1(7Z) chain [chloroplast] + FA 16:2(7Z,10Z) chain [chloroplast] + FA 16:3(7Z,10Z,13Z) chain [chloroplast] + TG backbone [chloroplast]

122. SLIME reaction (SLIMEr_1295)
   [GL0301] TG(16:2(7Z,10Z)/16:2(7Z,10Z)/16:2(7Z,10Z)) [plastoglobuli] -> 3 FA 16:2(7Z,10Z) chain [chloroplast] + TG backbone [chloroplast]

123. SLIME reaction (SLIMEr_1296)
   [GL0301] TG(16:2(7Z,10Z)_16:2(7Z,10Z)_16:3(7Z,10Z,13Z)) [plastoglobuli] -> 2 FA 16:2(7Z,10Z) chain [chloroplast] + FA 16:3(7Z,10Z,13Z) chain [chloroplast] + TG backbone [chloroplast]

124. SLIME reaction (SLIMEr_1297)
   [GL0301] TG(16:2(7Z,10Z)/16:3(7Z,10Z,13Z)/16:3(7Z,10Z,13Z)) [plastoglobuli] -> FA 16:2(7Z,10Z) chain [chloroplast] + 2 FA 16:3(7Z,10Z,13Z) chain [chloroplast] + TG backbone [chloroplast]

125. SLIME reaction (SLIMEr_1299)
   [GL0301] TG(16:0/16:0/18:0) [plastoglobuli] -> 2 FA 16:0 chain [chloroplast] + FA 18:0 chain [chloroplast] + TG backbone [chloroplast]

126. SLIME reaction (SLIMEr_1301)
   [GL0301] TG(16:0_16:0_18:1(9Z)) [plastoglobuli] -> 2 FA 16:0 chain [chloroplast] + FA 18:1(9Z) chain [chloroplast] + TG backbone [chloroplast]

127. SLIME reaction (SLIMEr_1302)
   [GL0301] TG(16:1(7Z)/16:0/18:0) [plastoglobuli] -> FA 16:0 chain [chloroplast] + FA 16:1(7Z) chain [chloroplast] + FA 18:0 chain [chloroplast] + TG backbone [chloroplast]

128. SLIME reaction (SLIMEr_1304)
   [GL0301] TG(16:0_16:1(7Z)_18:1(9Z)) [plastoglobuli] -> FA 16:0 chain [chloroplast] + FA 16:1(7Z) chain [chloroplast] + FA 18:1(9Z) chain [chloroplast] + TG backbone [chloroplast]

129. SLIME reaction (SLIMEr_1305)
   [GL0301] TG(16:1(7Z)/16:1(7Z)/18:0) [plastoglobuli] -> 2 FA 16:1(7Z) chain [chloroplast] + FA 18:0 chain [chloroplast] + TG backbone [chloroplast]

130. SLIME reaction (SLIMEr_1306)
   [GL0301] TG(16:0/16:0/18:2(9Z,12Z)) [plastoglobuli] -> 2 FA 16:0 chain [chloroplast] + FA 18:2(9Z,12Z) chain [chloroplast] + TG backbone [chloroplast]

131. SLIME reaction (SLIMEr_1308)
   [GL0301] TG(16:0_16:0_18:3(9Z,12Z,15Z)) [plastoglobuli] -> 2 FA 16:0 chain [chloroplast] + FA 18:3(9Z,12Z,15Z) chain [chloroplast] + TG backbone [chloroplast]

132. SLIME reaction (SLIMEr_1309)
   [GL0301] TG(16:0_16:2(7Z,10Z)_18:1(9Z)) [plastoglobuli] -> FA 16:0 chain [chloroplast] + FA 16:2(7Z,10Z) chain [chloroplast] + FA 18:1(9Z) chain [chloroplast] + TG backbone [chloroplast]

133. SLIME reaction (SLIMEr_1310)
   [GL0301] TG(16:0_16:1(7Z)_18:2(9Z,12Z)) [plastoglobuli] -> FA 16:0 chain [chloroplast] + FA 16:1(7Z) chain [chloroplast] + FA 18:2(9Z,12Z) chain [chloroplast] + TG backbone [chloroplast]

134. SLIME reaction (SLIMEr_1311)
   [GL0301] TG(16:1(7Z)_16:1(7Z)_18:1(9Z)) [plastoglobuli] -> 2 FA 16:1(7Z) chain [chloroplast] + FA 18:1(9Z) chain [chloroplast] + TG backbone [chloroplast]

135. SLIME reaction (SLIMEr_1312)
   [GL0301] TG(16:1(7Z)/16:2(7Z,10Z)/18:0) [plastoglobuli] -> FA 16:1(7Z) chain [chloroplast] + FA 16:2(7Z,10Z) chain [chloroplast] + FA 18:0 chain [chloroplast] + TG backbone [chloroplast]

136. SLIME reaction (SLIMEr_1313)
   [GL0301] TG(18:2(9Z,12Z)/16:2(7Z,10Z)/16:0) [plastoglobuli] -> FA 16:0 chain [chloroplast] + FA 16:2(7Z,10Z) chain [chloroplast] + FA 18:2(9Z,12Z) chain [chloroplast] + TG backbone [chloroplast]

137. SLIME reaction (SLIMEr_1314)
   [GL0301] TG(16:0_16:1(7Z)_18:3(9Z,12Z,15Z)) [plastoglobuli] -> FA 16:0 chain [chloroplast] + FA 16:1(7Z) chain [chloroplast] + FA 18:3(9Z,12Z,15Z) chain [chloroplast] + TG backbone [chloroplast]

138. SLIME reaction (SLIMEr_1315)
   [GL0301] TG(16:1(7Z)_16:2(7Z,10Z)_18:1(9Z)) [plastoglobuli] -> FA 16:1(7Z) chain [chloroplast] + FA 16:2(7Z,10Z) chain [chloroplast] + FA 18:1(9Z) chain [chloroplast] + TG backbone [chloroplast]

139. SLIME reaction (SLIMEr_1316)
   [GL0301] TG(16:1(7Z)_16:1(7Z)_18:2(9Z,12Z)) [plastoglobuli] -> 2 FA 16:1(7Z) chain [chloroplast] + FA 18:2(9Z,12Z) chain [chloroplast] + TG backbone [chloroplast]

140. SLIME reaction (SLIMEr_1317)
   [GL0301] TG(18:1(9Z)/16:0/16:3(7Z,10Z,13Z)) [plastoglobuli] -> FA 16:0 chain [chloroplast] + FA 16:3(7Z,10Z,13Z) chain [chloroplast] + FA 18:1(9Z) chain [chloroplast] + TG backbone [chloroplast]

141. SLIME reaction (SLIMEr_1318)
   [GL0301] TG(16:2(7Z,10Z)/16:2(7Z,10Z)/18:0) [plastoglobuli] -> 2 FA 16:2(7Z,10Z) chain [chloroplast] + FA 18:0 chain [chloroplast] + TG backbone [chloroplast]

142. SLIME reaction (SLIMEr_1319)
   [GL0301] TG(18:2(9Z,12Z)/16:3(7Z,10Z,13Z)/16:0) [plastoglobuli] -> FA 16:0 chain [chloroplast] + FA 16:3(7Z,10Z,13Z) chain [chloroplast] + FA 18:2(9Z,12Z) chain [chloroplast] + TG backbone [chloroplast]

143. SLIME reaction (SLIMEr_1320)
   [GL0301] TG(16:0_16:2(7Z,10Z)_18:3(9Z,12Z,15Z)) [plastoglobuli] -> FA 16:0 chain [chloroplast] + FA 16:2(7Z,10Z) chain [chloroplast] + FA 18:3(9Z,12Z,15Z) chain [chloroplast] + TG backbone [chloroplast]

144. SLIME reaction (SLIMEr_1321)
   [GL0301] TG(16:1(7Z)_16:2(7Z,10Z)_18:2(9Z,12Z)) [plastoglobuli] -> FA 16:1(7Z) chain [chloroplast] + FA 16:2(7Z,10Z) chain [chloroplast] + FA 18:2(9Z,12Z) chain [chloroplast] + TG backbone [chloroplast]

145. SLIME reaction (SLIMEr_1322)
   [GL0301] TG(16:2(7Z,10Z)_16:2(7Z,10Z)_18:1(9Z)) [plastoglobuli] -> 2 FA 16:2(7Z,10Z) chain [chloroplast] + FA 18:1(9Z) chain [chloroplast] + TG backbone [chloroplast]

146. SLIME reaction (SLIMEr_1323)
   [GL0301] TG(18:1(9Z)/16:1(7Z)/16:3(7Z,10Z,13Z)) [plastoglobuli] -> FA 16:1(7Z) chain [chloroplast] + FA 16:3(7Z,10Z,13Z) chain [chloroplast] + FA 18:1(9Z) chain [chloroplast] + TG backbone [chloroplast]

147. SLIME reaction (SLIMEr_1324)
   [GL0301] TG(16:2(7Z,10Z)/16:3(7Z,10Z,13Z)/18:0) [plastoglobuli] -> FA 16:2(7Z,10Z) chain [chloroplast] + FA 16:3(7Z,10Z,13Z) chain [chloroplast] + FA 18:0 chain [chloroplast] + TG backbone [chloroplast]

148. SLIME reaction (SLIMEr_1325)
   [GL0301] TG(16:1(7Z)/16:1(7Z)/18:3(9Z,12Z,15Z)) [plastoglobuli] -> 2 FA 16:1(7Z) chain [chloroplast] + FA 18:3(9Z,12Z,15Z) chain [chloroplast] + TG backbone [chloroplast]

149. SLIME reaction (SLIMEr_1326)
   [GL0301] TG(16:0_16:3(7Z,10Z,13Z)_18:3(9Z,12Z,15Z)) [plastoglobuli] -> FA 16:0 chain [chloroplast] + FA 16:3(7Z,10Z,13Z) chain [chloroplast] + FA 18:3(9Z,12Z,15Z) chain [chloroplast] + TG backbone [chloroplast]

150. SLIME reaction (SLIMEr_1327)
   [GL0301] TG(16:1(7Z)_16:3(7Z,10Z,13Z)_18:2(9Z,12Z)) [plastoglobuli] -> FA 16:1(7Z) chain [chloroplast] + FA 16:3(7Z,10Z,13Z) chain [chloroplast] + FA 18:2(9Z,12Z) chain [chloroplast] + TG backbone [chloroplast]

151. SLIME reaction (SLIMEr_1328)
   [GL0301] TG(16:1(7Z)_16:2(7Z,10Z)_18:3(9Z,12Z,15Z)) [plastoglobuli] -> FA 16:1(7Z) chain [chloroplast] + FA 16:2(7Z,10Z) chain [chloroplast] + FA 18:3(9Z,12Z,15Z) chain [chloroplast] + TG backbone [chloroplast]

152. SLIME reaction (SLIMEr_1329)
   [GL0301] TG(16:2(7Z,10Z)_16:2(7Z,10Z)_18:2(9Z,12Z)) [plastoglobuli] -> 2 FA 16:2(7Z,10Z) chain [chloroplast] + FA 18:2(9Z,12Z) chain [chloroplast] + TG backbone [chloroplast]

153. SLIME reaction (SLIMEr_1330)
   [GL0301] TG(16:2(7Z,10Z)_16:3(7Z,10Z,13Z)_18:1(9Z)) [plastoglobuli] -> FA 16:2(7Z,10Z) chain [chloroplast] + FA 16:3(7Z,10Z,13Z) chain [chloroplast] + FA 18:1(9Z) chain [chloroplast] + TG backbone [chloroplast]

154. SLIME reaction (SLIMEr_1331)
   [GL0301] TG(18:3(9Z,12Z,15Z)/16:3(7Z,10Z,13Z)/16:1(7Z)) [plastoglobuli] -> FA 16:1(7Z) chain [chloroplast] + FA 16:3(7Z,10Z,13Z) chain [chloroplast] + FA 18:3(9Z,12Z,15Z) chain [chloroplast] + TG backbone [chloroplast]

155. SLIME reaction (SLIMEr_1332)
   [GL0301] TG(16:2(7Z,10Z)_16:3(7Z,10Z,13Z)_18:2(9Z,12Z)) [plastoglobuli] -> FA 16:2(7Z,10Z) chain [chloroplast] + FA 16:3(7Z,10Z,13Z) chain [chloroplast] + FA 18:2(9Z,12Z) chain [chloroplast] + TG backbone [chloroplast]

156. SLIME reaction (SLIMEr_1333)
   [GL0301] TG(16:2(7Z,10Z)_16:2(7Z,10Z)_18:3(9Z,12Z,15Z)) [plastoglobuli] -> 2 FA 16:2(7Z,10Z) chain [chloroplast] + FA 18:3(9Z,12Z,15Z) chain [chloroplast] + TG backbone [chloroplast]

157. SLIME reaction (SLIMEr_1334)
   [GL0301] TG(16:2(7Z,10Z)_16:3(7Z,10Z,13Z)_18:3(9Z,12Z,15Z)) [plastoglobuli] -> FA 16:2(7Z,10Z) chain [chloroplast] + FA 16:3(7Z,10Z,13Z) chain [chloroplast] + FA 18:3(9Z,12Z,15Z) chain [chloroplast] + TG backbone [chloroplast]

158. SLIME reaction (SLIMEr_1335)
   [GL0301] TG(18:2(9Z,12Z)/16:3(7Z,10Z,13Z)/16:3(7Z,10Z,13Z)) [plastoglobuli] -> 2 FA 16:3(7Z,10Z,13Z) chain [chloroplast] + FA 18:2(9Z,12Z) chain [chloroplast] + TG backbone [chloroplast]

159. SLIME reaction (SLIMEr_1336)
   [GL0301] TG(18:3(9Z,12Z,15Z)/16:3(7Z,10Z,13Z)/16:3(7Z,10Z,13Z)) [plastoglobuli] -> 2 FA 16:3(7Z,10Z,13Z) chain [chloroplast] + FA 18:3(9Z,12Z,15Z) chain [chloroplast] + TG backbone [chloroplast]

160. SLIME reaction (SLIMEr_1339)
   [GL0301] TG(18:1(9Z)/16:0/18:0) [plastoglobuli] -> FA 16:0 chain [chloroplast] + FA 18:0 chain [chloroplast] + FA 18:1(9Z) chain [chloroplast] + TG backbone [chloroplast]

161. SLIME reaction (SLIMEr_1343)
   [GL0301] TG(18:1(9Z)/16:1(7Z)/18:0) [plastoglobuli] -> FA 16:1(7Z) chain [chloroplast] + FA 18:0 chain [chloroplast] + FA 18:1(9Z) chain [chloroplast] + TG backbone [chloroplast]

162. SLIME reaction (SLIMEr_1345)
   [GL0301] TG(18:1(9Z)/16:0/18:1(9Z)) [plastoglobuli] -> FA 16:0 chain [chloroplast] + 2 FA 18:1(9Z) chain [chloroplast] + TG backbone [chloroplast]

163. SLIME reaction (SLIMEr_1348)
   [GL0301] TG(16:0_18:1(9Z)_18:2(9Z,12Z)) [plastoglobuli] -> FA 16:0 chain [chloroplast] + FA 18:1(9Z) chain [chloroplast] + FA 18:2(9Z,12Z) chain [chloroplast] + TG backbone [chloroplast]

164. SLIME reaction (SLIMEr_1350)
   [GL0301] TG(16:0/18:3(9Z,12Z,15Z)/18:0) [plastoglobuli] -> FA 16:0 chain [chloroplast] + FA 18:0 chain [chloroplast] + FA 18:3(9Z,12Z,15Z) chain [chloroplast] + TG backbone [chloroplast]

165. SLIME reaction (SLIMEr_1351)
   [GL0301] TG(18:1(9Z)/16:2(7Z,10Z)/18:0) [plastoglobuli] -> FA 16:2(7Z,10Z) chain [chloroplast] + FA 18:0 chain [chloroplast] + FA 18:1(9Z) chain [chloroplast] + TG backbone [chloroplast]

166. SLIME reaction (SLIMEr_1352)
   [GL0301] TG(18:2(9Z,12Z)/16:1(7Z)/18:0) [plastoglobuli] -> FA 16:1(7Z) chain [chloroplast] + FA 18:0 chain [chloroplast] + FA 18:2(9Z,12Z) chain [chloroplast] + TG backbone [chloroplast]

167. SLIME reaction (SLIMEr_1353)
   [GL0301] TG(18:1(9Z)/16:1(7Z)/18:1(9Z)) [plastoglobuli] -> FA 16:1(7Z) chain [chloroplast] + 2 FA 18:1(9Z) chain [chloroplast] + TG backbone [chloroplast]

168. SLIME reaction (SLIMEr_1355)
   [GL0301] TG(18:2(9Z,12Z)/18:2(9Z,12Z)/16:0) [plastoglobuli] -> FA 16:0 chain [chloroplast] + 2 FA 18:2(9Z,12Z) chain [chloroplast] + TG backbone [chloroplast]

169. SLIME reaction (SLIMEr_1357)
   [GL0301] TG(16:1(7Z)_18:1(9Z)_18:2(9Z,12Z)) [plastoglobuli] -> FA 16:1(7Z) chain [chloroplast] + FA 18:1(9Z) chain [chloroplast] + FA 18:2(9Z,12Z) chain [chloroplast] + TG backbone [chloroplast]

170. SLIME reaction (SLIMEr_1358)
   [GL0301] TG(18:2(9Z,12Z)/16:2(7Z,10Z)/18:0) [plastoglobuli] -> FA 16:2(7Z,10Z) chain [chloroplast] + FA 18:0 chain [chloroplast] + FA 18:2(9Z,12Z) chain [chloroplast] + TG backbone [chloroplast]

171. SLIME reaction (SLIMEr_1359)
   [GL0301] TG(16:0_18:1(9Z)_18:3(9Z,12Z,15Z)) [plastoglobuli] -> FA 16:0 chain [chloroplast] + FA 18:1(9Z) chain [chloroplast] + FA 18:3(9Z,12Z,15Z) chain [chloroplast] + TG backbone [chloroplast]

172. SLIME reaction (SLIMEr_1360)
   [GL0301] TG(18:1(9Z)/16:2(7Z,10Z)/18:1(9Z)) [plastoglobuli] -> FA 16:2(7Z,10Z) chain [chloroplast] + 2 FA 18:1(9Z) chain [chloroplast] + TG backbone [chloroplast]

173. SLIME reaction (SLIMEr_1362)
   [GL0301] TG(16:0_18:2(9Z,12Z)_18:3(9Z,12Z,15Z)) [plastoglobuli] -> FA 16:0 chain [chloroplast] + FA 18:2(9Z,12Z) chain [chloroplast] + FA 18:3(9Z,12Z,15Z) chain [chloroplast] + TG backbone [chloroplast]

174. SLIME reaction (SLIMEr_1363)
   [GL0301] TG(16:1(7Z)_18:2(9Z,12Z)_18:2(9Z,12Z)) [plastoglobuli] -> FA 16:1(7Z) chain [chloroplast] + 2 FA 18:2(9Z,12Z) chain [chloroplast] + TG backbone [chloroplast]

175. SLIME reaction (SLIMEr_1364)
   [GL0301] TG(16:2(7Z,10Z)_18:1(9Z)_18:2(9Z,12Z)) [plastoglobuli] -> FA 16:2(7Z,10Z) chain [chloroplast] + FA 18:1(9Z) chain [chloroplast] + FA 18:2(9Z,12Z) chain [chloroplast] + TG backbone [chloroplast]

176. SLIME reaction (SLIMEr_1365)
   [GL0301] TG(18:2(9Z,12Z)/16:3(7Z,10Z,13Z)/18:0) [plastoglobuli] -> FA 16:3(7Z,10Z,13Z) chain [chloroplast] + FA 18:0 chain [chloroplast] + FA 18:2(9Z,12Z) chain [chloroplast] + TG backbone [chloroplast]

177. SLIME reaction (SLIMEr_1366)
   [GL0301] TG(18:3(9Z,12Z,15Z)/16:2(7Z,10Z)/18:0) [plastoglobuli] -> FA 16:2(7Z,10Z) chain [chloroplast] + FA 18:0 chain [chloroplast] + FA 18:3(9Z,12Z,15Z) chain [chloroplast] + TG backbone [chloroplast]

178. SLIME reaction (SLIMEr_1367)
   [GL0301] TG(18:1(9Z)/16:1(7Z)/18:3(9Z,12Z,15Z)) [plastoglobuli] -> FA 16:1(7Z) chain [chloroplast] + FA 18:1(9Z) chain [chloroplast] + FA 18:3(9Z,12Z,15Z) chain [chloroplast] + TG backbone [chloroplast]

179. SLIME reaction (SLIMEr_1369)
   [GL0301] TG(16:0_18:3(9Z,12Z,15Z)_18:3(9Z,12Z,15Z)) [plastoglobuli] -> FA 16:0 chain [chloroplast] + 2 FA 18:3(9Z,12Z,15Z) chain [chloroplast] + TG backbone [chloroplast]

180. SLIME reaction (SLIMEr_1370)
   [GL0301] TG(16:1(7Z)_18:2(9Z,12Z)_18:3(9Z,12Z,15Z)) [plastoglobuli] -> FA 16:1(7Z) chain [chloroplast] + FA 18:2(9Z,12Z) chain [chloroplast] + FA 18:3(9Z,12Z,15Z) chain [chloroplast] + TG backbone [chloroplast]

181. SLIME reaction (SLIMEr_1371)
   [GL0301] TG(16:2(7Z,10Z)_18:2(9Z,12Z)_18:2(9Z,12Z)) [plastoglobuli] -> FA 16:2(7Z,10Z) chain [chloroplast] + 2 FA 18:2(9Z,12Z) chain [chloroplast] + TG backbone [chloroplast]

182. SLIME reaction (SLIMEr_1372)
   [GL0301] TG(16:3(7Z,10Z,13Z)_18:1(9Z)_18:2(9Z,12Z)) [plastoglobuli] -> FA 16:3(7Z,10Z,13Z) chain [chloroplast] + FA 18:1(9Z) chain [chloroplast] + FA 18:2(9Z,12Z) chain [chloroplast] + TG backbone [chloroplast]

183. SLIME reaction (SLIMEr_1373)
   [GL0301] TG(18:3(9Z,12Z,15Z)/16:3(7Z,10Z,13Z)/18:0) [plastoglobuli] -> FA 16:3(7Z,10Z,13Z) chain [chloroplast] + FA 18:0 chain [chloroplast] + FA 18:3(9Z,12Z,15Z) chain [chloroplast] + TG backbone [chloroplast]

184. SLIME reaction (SLIMEr_1374)
   [GL0301] TG(16:2(7Z,10Z)_18:1(9Z)_18:3(9Z,12Z,15Z)) [plastoglobuli] -> FA 16:2(7Z,10Z) chain [chloroplast] + FA 18:1(9Z) chain [chloroplast] + FA 18:3(9Z,12Z,15Z) chain [chloroplast] + TG backbone [chloroplast]

185. SLIME reaction (SLIMEr_1375)
   [GL0301] TG(18:3(9Z,12Z,15Z)/18:3(9Z,12Z,15Z)/16:1(7Z)) [plastoglobuli] -> FA 16:1(7Z) chain [chloroplast] + 2 FA 18:3(9Z,12Z,15Z) chain [chloroplast] + TG backbone [chloroplast]

186. SLIME reaction (SLIMEr_1376)
   [GL0301] TG(16:2(7Z,10Z)_18:2(9Z,12Z)_18:3(9Z,12Z,15Z)) [plastoglobuli] -> FA 16:2(7Z,10Z) chain [chloroplast] + FA 18:2(9Z,12Z) chain [chloroplast] + FA 18:3(9Z,12Z,15Z) chain [chloroplast] + TG backbone [chloroplast]

187. SLIME reaction (SLIMEr_1377)
   [GL0301] TG(16:3(7Z,10Z,13Z)_18:2(9Z,12Z)_18:2(9Z,12Z)) [plastoglobuli] -> FA 16:3(7Z,10Z,13Z) chain [chloroplast] + 2 FA 18:2(9Z,12Z) chain [chloroplast] + TG backbone [chloroplast]

188. SLIME reaction (SLIMEr_1378)
   [GL0301] TG(18:3(9Z,12Z,15Z)/16:3(7Z,10Z,13Z)/18:1(9Z)) [plastoglobuli] -> FA 16:3(7Z,10Z,13Z) chain [chloroplast] + FA 18:1(9Z) chain [chloroplast] + FA 18:3(9Z,12Z,15Z) chain [chloroplast] + TG backbone [chloroplast]

189. SLIME reaction (SLIMEr_1379)
   [GL0301] TG(16:2(7Z,10Z)_18:3(9Z,12Z,15Z)_18:3(9Z,12Z,15Z)) [plastoglobuli] -> FA 16:2(7Z,10Z) chain [chloroplast] + 2 FA 18:3(9Z,12Z,15Z) chain [chloroplast] + TG backbone [chloroplast]

190. SLIME reaction (SLIMEr_1380)
   [GL0301] TG(16:3(7Z,10Z,13Z)_18:2(9Z,12Z)_18:3(9Z,12Z,15Z)) [plastoglobuli] -> FA 16:3(7Z,10Z,13Z) chain [chloroplast] + FA 18:2(9Z,12Z) chain [chloroplast] + FA 18:3(9Z,12Z,15Z) chain [chloroplast] + TG backbone [chloroplast]

191. SLIME reaction (SLIMEr_1381)
   [GL0301] TG(16:3(7Z,10Z,13Z)_18:3(9Z,12Z,15Z)_18:3(9Z,12Z,15Z)) [plastoglobuli] -> FA 16:3(7Z,10Z,13Z) chain [chloroplast] + 2 FA 18:3(9Z,12Z,15Z) chain [chloroplast] + TG backbone [chloroplast]

192. SLIME reaction (SLIMEr_1394)
   [GL0301] TG(18:1(9Z)/18:2(9Z,12Z)/18:0) [plastoglobuli] -> FA 18:0 chain [chloroplast] + FA 18:1(9Z) chain [chloroplast] + FA 18:2(9Z,12Z) chain [chloroplast] + TG backbone [chloroplast]

193. SLIME reaction (SLIMEr_1402)
   [GL0301] TG(18:2(9Z,12Z)/18:2(9Z,12Z)/18:0) [plastoglobuli] -> FA 18:0 chain [chloroplast] + 2 FA 18:2(9Z,12Z) chain [chloroplast] + TG backbone [chloroplast]

194. SLIME reaction (SLIMEr_1404)
   [GL0301] TG(18:1(9Z)/18:2(9Z,12Z)/18:1(9Z)) [plastoglobuli] -> 2 FA 18:1(9Z) chain [chloroplast] + FA 18:2(9Z,12Z) chain [chloroplast] + TG backbone [chloroplast]

195. SLIME reaction (SLIMEr_1409)
   [GL0301] TG(18:2(9Z,12Z)/18:3(9Z,12Z,15Z)/18:0) [plastoglobuli] -> FA 18:0 chain [chloroplast] + FA 18:2(9Z,12Z) chain [chloroplast] + FA 18:3(9Z,12Z,15Z) chain [chloroplast] + TG backbone [chloroplast]

196. SLIME reaction (SLIMEr_1411)
   [GL0301] TG(18:1(9Z)_18:2(9Z,12Z)_18:2(9Z,12Z)) [plastoglobuli] -> FA 18:1(9Z) chain [chloroplast] + 2 FA 18:2(9Z,12Z) chain [chloroplast] + TG backbone [chloroplast]

197. SLIME reaction (SLIMEr_1415)
   [GL0301] TG(18:3(9Z,12Z,15Z)/18:3(9Z,12Z,15Z)/18:0) [plastoglobuli] -> FA 18:0 chain [chloroplast] + 2 FA 18:3(9Z,12Z,15Z) chain [chloroplast] + TG backbone [chloroplast]

198. SLIME reaction (SLIMEr_1417)
   [GL0301] TG(18:1(9Z)_18:2(9Z,12Z)_18:3(9Z,12Z,15Z)) [plastoglobuli] -> FA 18:1(9Z) chain [chloroplast] + FA 18:2(9Z,12Z) chain [chloroplast] + FA 18:3(9Z,12Z,15Z) chain [chloroplast] + TG backbone [chloroplast]

199. SLIME reaction (SLIMEr_1419)
   [GL0301] TG(18:2(9Z,12Z)/18:2(9Z,12Z)/18:2(9Z,12Z)) [plastoglobuli] -> 3 FA 18:2(9Z,12Z) chain [chloroplast] + TG backbone [chloroplast]

200. SLIME reaction (SLIMEr_1421)
   [GL0301] TG(18:3(9Z,12Z,15Z)/18:3(9Z,12Z,15Z)/18:1(9Z)) [plastoglobuli] -> FA 18:1(9Z) chain [chloroplast] + 2 FA 18:3(9Z,12Z,15Z) chain [chloroplast] + TG backbone [chloroplast]

201. SLIME reaction (SLIMEr_1423)
   [GL0301] TG(18:2(9Z,12Z)_18:2(9Z,12Z)_18:3(9Z,12Z,15Z)) [plastoglobuli] -> 2 FA 18:2(9Z,12Z) chain [chloroplast] + FA 18:3(9Z,12Z,15Z) chain [chloroplast] + TG backbone [chloroplast]

202. SLIME reaction (SLIMEr_1425)
   [GL0301] TG(18:2(9Z,12Z)_18:3(9Z,12Z,15Z)_18:3(9Z,12Z,15Z)) [plastoglobuli] -> FA 18:2(9Z,12Z) chain [chloroplast] + 2 FA 18:3(9Z,12Z,15Z) chain [chloroplast] + TG backbone [chloroplast]

203. SLIME reaction (SLIMEr_1427)
   [GL0301] TG(18:3(9Z,12Z,15Z)/18:3(9Z,12Z,15Z)/18:3(9Z,12Z,15Z)) [plastoglobuli] -> 3 FA 18:3(9Z,12Z,15Z) chain [chloroplast] + TG backbone [chloroplast]

204. SLIME reaction (SLIMEr_1628)
   [FA0101] FA 16:1(7Z) [chloroplastMembrane] -> FA 16:1(7Z) chain [chloroplast] + fatty acid backbone [chloroplast]

205. SLIME reaction (SLIMEr_1629)
   [FA0101] FA 16:2(7Z,10Z) [chloroplastMembrane] -> FA 16:2(7Z,10Z) chain [chloroplast] + fatty acid backbone [chloroplast]

206. SLIME reaction (SLIMEr_1630)
   [FA0101] FA 16:3(7Z,10Z,13Z) [chloroplastMembrane] -> FA 16:3(7Z,10Z,13Z) chain [chloroplast] + fatty acid backbone [chloroplast]

207. SLIME reaction (SLIMEr_1631)
   [FA0101] FA 18:2(9Z,12Z) [chloroplastMembrane] -> FA 18:2(9Z,12Z) chain [chloroplast] + fatty acid backbone [chloroplast]

208. SLIME reaction (SLIMEr_1632)
   [FA0101] FA 18:3(9Z,12Z,15Z) [chloroplastMembrane] -> FA 18:3(9Z,12Z,15Z) chain [chloroplast] + fatty acid backbone [chloroplast]

209. SLIME reaction (SLIMEr_269)
   [PR010401] Chlorophyll_a -> Chlorophyll backbone + Chlorophyll-a chain + Phytyl chain  (chloroplast)

210. SLIME reaction (SLIMEr_270)
   [PR010401] Chlorophyll_b -> Chlorophyll backbone + Chlorophyll-b chain + Phytyl chain  (chloroplast)